Peptide metabolism in an organism or community that the file does not name
Subsystem of Psychrobacter_sp_S18_bc14_testmultiplegenomes (TheMEMOLab/SalmonMicrobialGenomeAtlas_SMGA), a genome-scale metabolic model of an organism or community that the file does not name. It holds 18 reactions and 4 genes.

1. Hydrolysis of L-alanyl-L-aspartate (ALAASP1c)
   L-alanyl-L-aspartate + H2O <-> L-alanine + L-aspartate  (cytosol)
   Genes: Psychrobacter_sp._S18_bc14__testmultiplegenomes.RAST.CDS.3016 or (Psychrobacter_sp._S18_bc14__testmultiplegenomes.RAST.CDS.385 or Psychrobacter_sp._S18_bc14__testmultiplegenomes.RAST.CDS.386) or Psychrobacter_sp._S18_bc14__testmultiplegenomes.RAST.CDS.2406

2. Hydrolysis of L-alanyl-L-glutamine (ALAGLN1c)
   L-alanyl-L-glutamine + H2O <-> L-alanine + L-glutamine  (cytosol)
   Genes: Psychrobacter_sp._S18_bc14__testmultiplegenomes.RAST.CDS.3016 or (Psychrobacter_sp._S18_bc14__testmultiplegenomes.RAST.CDS.386 or Psychrobacter_sp._S18_bc14__testmultiplegenomes.RAST.CDS.385) or Psychrobacter_sp._S18_bc14__testmultiplegenomes.RAST.CDS.2406

3. Hydrolysis of L-alanyl-L-glutamate (ALAGLU1c)
   L-alanyl-L-glutamate + H2O <-> L-alanine + L-glutamate  (cytosol)
   Genes: Psychrobacter_sp._S18_bc14__testmultiplegenomes.RAST.CDS.3016 or (Psychrobacter_sp._S18_bc14__testmultiplegenomes.RAST.CDS.385 or Psychrobacter_sp._S18_bc14__testmultiplegenomes.RAST.CDS.386) or Psychrobacter_sp._S18_bc14__testmultiplegenomes.RAST.CDS.2406

4. Hydrolysis of L-alanylglycine (ALAGLY1c)
   L-alanylglycine + H2O <-> L-alanine + Glycine  (cytosol)
   Genes: Psychrobacter_sp._S18_bc14__testmultiplegenomes.RAST.CDS.3016 or (Psychrobacter_sp._S18_bc14__testmultiplegenomes.RAST.CDS.385 or Psychrobacter_sp._S18_bc14__testmultiplegenomes.RAST.CDS.386) or Psychrobacter_sp._S18_bc14__testmultiplegenomes.RAST.CDS.2406

5. Hydrolysis of L-alanyl-L-histidine (ALAHIS1c)
   L-alanyl-L-histidine + H2O <-> L-alanine + L-histidine  (cytosol)
   Genes: Psychrobacter_sp._S18_bc14__testmultiplegenomes.RAST.CDS.3016 or (Psychrobacter_sp._S18_bc14__testmultiplegenomes.RAST.CDS.385 or Psychrobacter_sp._S18_bc14__testmultiplegenomes.RAST.CDS.386) or Psychrobacter_sp._S18_bc14__testmultiplegenomes.RAST.CDS.2406

6. Hydrolysis of L-alanyl-L-leucine (ALALEU1c)
   L-alanyl-L-leucine + H2O <-> L-alanine + L-leucine  (cytosol)
   Genes: Psychrobacter_sp._S18_bc14__testmultiplegenomes.RAST.CDS.3016 or (Psychrobacter_sp._S18_bc14__testmultiplegenomes.RAST.CDS.385 or Psychrobacter_sp._S18_bc14__testmultiplegenomes.RAST.CDS.386) or Psychrobacter_sp._S18_bc14__testmultiplegenomes.RAST.CDS.2406

7. Hydrolysis of L-alanyl-L-threonine (ALATHR1c)
   L-alanyl-L-threonine + H2O <-> L-alanine + L-threonine  (cytosol)
   Genes: Psychrobacter_sp._S18_bc14__testmultiplegenomes.RAST.CDS.3016 or (Psychrobacter_sp._S18_bc14__testmultiplegenomes.RAST.CDS.385 or Psychrobacter_sp._S18_bc14__testmultiplegenomes.RAST.CDS.386) or Psychrobacter_sp._S18_bc14__testmultiplegenomes.RAST.CDS.2406

8. Hydrolysis of L-methionyl-L-alanine (METALA1c)
   H2O + L-methionyl-L-alanine <-> L-alanine + L-methionine  (cytosol)
   Genes: Psychrobacter_sp._S18_bc14__testmultiplegenomes.RAST.CDS.3016 or (Psychrobacter_sp._S18_bc14__testmultiplegenomes.RAST.CDS.386 or Psychrobacter_sp._S18_bc14__testmultiplegenomes.RAST.CDS.385) or Psychrobacter_sp._S18_bc14__testmultiplegenomes.RAST.CDS.2406

9. Hydrolysis of Glycyl-L-methionine (GLYMET1c)
   Glycyl-L-methionine + H2O <-> Glycine + L-methionine  (cytosol)
   Genes: Psychrobacter_sp._S18_bc14__testmultiplegenomes.RAST.CDS.3016 or (Psychrobacter_sp._S18_bc14__testmultiplegenomes.RAST.CDS.385 or Psychrobacter_sp._S18_bc14__testmultiplegenomes.RAST.CDS.386) or Psychrobacter_sp._S18_bc14__testmultiplegenomes.RAST.CDS.2406

10. Hydrolysis of Glycyl-L-asparagine (GLYASN1c)
   Glycyl-L-asparagine + H2O <-> L-asparagine + Glycine  (cytosol)
   Genes: Psychrobacter_sp._S18_bc14__testmultiplegenomes.RAST.CDS.3016 or (Psychrobacter_sp._S18_bc14__testmultiplegenomes.RAST.CDS.386 or Psychrobacter_sp._S18_bc14__testmultiplegenomes.RAST.CDS.385) or Psychrobacter_sp._S18_bc14__testmultiplegenomes.RAST.CDS.2406

11. Hydrolysis of Glycyl-L-aspartate (GLYASP1c)
   Glycyl-L-aspartate + H2O <-> L-aspartate + Glycine  (cytosol)
   Genes: Psychrobacter_sp._S18_bc14__testmultiplegenomes.RAST.CDS.3016 or (Psychrobacter_sp._S18_bc14__testmultiplegenomes.RAST.CDS.385 or Psychrobacter_sp._S18_bc14__testmultiplegenomes.RAST.CDS.386) or Psychrobacter_sp._S18_bc14__testmultiplegenomes.RAST.CDS.2406

12. Hydrolysis of Glycyl-L-glutamine (GLYGLN1c)
   Glycyl-L-glutamine + H2O <-> L-glutamine + Glycine  (cytosol)
   Genes: Psychrobacter_sp._S18_bc14__testmultiplegenomes.RAST.CDS.3016 or (Psychrobacter_sp._S18_bc14__testmultiplegenomes.RAST.CDS.385 or Psychrobacter_sp._S18_bc14__testmultiplegenomes.RAST.CDS.386) or Psychrobacter_sp._S18_bc14__testmultiplegenomes.RAST.CDS.2406

13. Hydrolysis of Glycyl-L-glutamate (GLYGLU1c)
   Glycyl-L-glutamate + H2O <-> L-glutamate + Glycine  (cytosol)
   Genes: Psychrobacter_sp._S18_bc14__testmultiplegenomes.RAST.CDS.3016 or (Psychrobacter_sp._S18_bc14__testmultiplegenomes.RAST.CDS.385 or Psychrobacter_sp._S18_bc14__testmultiplegenomes.RAST.CDS.386) or Psychrobacter_sp._S18_bc14__testmultiplegenomes.RAST.CDS.2406

14. Hydrolysis of Glycylleucine (GLYLEUHYDROc), EC 3.4.11.2
   Glycylleucine + H2O <-> Glycine + L-leucine  (cytosol)
   Genes: Psychrobacter_sp._S18_bc14__testmultiplegenomes.RAST.CDS.3016 or (Psychrobacter_sp._S18_bc14__testmultiplegenomes.RAST.CDS.386 or Psychrobacter_sp._S18_bc14__testmultiplegenomes.RAST.CDS.385) or Psychrobacter_sp._S18_bc14__testmultiplegenomes.RAST.CDS.2406

15. Hydrolysis of Glycylphenylalanine (GLYPHEHYc), EC 3.4.11.2, 3.4.13
   Glycylphenylalanine + H2O <-> Glycine + L-phenylalanine  (cytosol)
   Genes: Psychrobacter_sp._S18_bc14__testmultiplegenomes.RAST.CDS.3016 or (Psychrobacter_sp._S18_bc14__testmultiplegenomes.RAST.CDS.386 or Psychrobacter_sp._S18_bc14__testmultiplegenomes.RAST.CDS.385) or Psychrobacter_sp._S18_bc14__testmultiplegenomes.RAST.CDS.2406

16. Hydrolysis of Prolylglycine (GLYPROPRO1c), EC 3.4.13.18
   Glycylproline + H2O <-> Glycine + L-proline  (cytosol)
   Genes: Psychrobacter_sp._S18_bc14__testmultiplegenomes.RAST.CDS.3016 or (Psychrobacter_sp._S18_bc14__testmultiplegenomes.RAST.CDS.386 or Psychrobacter_sp._S18_bc14__testmultiplegenomes.RAST.CDS.385) or Psychrobacter_sp._S18_bc14__testmultiplegenomes.RAST.CDS.2406

17. Hydrolysis of Glycyl-L-tyrosine (GLYTYR1c)
   Glycyl-L-tyrosine + H2O <-> Glycine + L-tyrosine  (cytosol)
   Genes: Psychrobacter_sp._S18_bc14__testmultiplegenomes.RAST.CDS.3016 or (Psychrobacter_sp._S18_bc14__testmultiplegenomes.RAST.CDS.385 or Psychrobacter_sp._S18_bc14__testmultiplegenomes.RAST.CDS.386) or Psychrobacter_sp._S18_bc14__testmultiplegenomes.RAST.CDS.2406

18. Gly-Cys aminopeptidase (AMPTASEGC)
   Gly-Cys + H2O -> L-cysteine + Glycine  (cytosol)
   Genes: Psychrobacter_sp._S18_bc14__testmultiplegenomes.RAST.CDS.3016 or (Psychrobacter_sp._S18_bc14__testmultiplegenomes.RAST.CDS.385 or Psychrobacter_sp._S18_bc14__testmultiplegenomes.RAST.CDS.386) or Psychrobacter_sp._S18_bc14__testmultiplegenomes.RAST.CDS.2406